1263071.0 (lanl/friendlyNets): Terpenoid backbone biosynthesis
Organism: Coprococcus eutactus CAG:665
13 reactions and 7 genes.
The model file names no subsystems; reactions are grouped by the subsystem or pathway that their identifiers have in BiGG, VMH, KEGG or MetaCyc, so a group may be only a fragment of its pathway.

1. 1-Deoxy-D-xylulose-5-phosphate isomeroreductase, EC 1.1.1.267
   2-C-methyl-D-erythritol4-phosphate + NADP ⇌ 1-deoxy-D-xylulose5-phosphate + NADPH + H+  (cytosol)
   Genes: CCZ92897.1

2. CTP: 2-C-Methyl-D-erythritol 4-phosphate cytidylyltransferase, EC 2.7.7.60
   CTP + 2-C-methyl-D-erythritol4-phosphate → PPi + 4--cytidine5-diphospho-2-C-methyl-D-erythritol  (cytosol)
   Genes: CCZ94182.1 or CCZ92721.1

3. ATP:4-(Cytidine 5'-diphospho)-2-C-methyl-D-erythritol 2-phosphotransferase, EC 2.7.1.148
   4--cytidine5-diphospho-2-C-methyl-D-erythritol + ATP → ADP + H+ + 2-phospho-4--cytidine5-diphospho-2-C-methyl-D-erythritol  (cytosol)
   Genes: CCZ93277.1

4. 2-Phospho-4-(cytidine 5'-diphospho)-2-C-methyl-D-erythritol CMP-lyase (cyclizing), EC 4.6.1.12
   2-phospho-4--cytidine5-diphospho-2-C-methyl-D-erythritol ⇌ 2-C-methyl-D-erythritol2-4-cyclodiphosphate + CMP  (cytosol)
   Genes: CCZ93748.1

5. (E)-4-hydroxy-3-methylbut-2-en-1-yl-diphosphate:oxidized ferredoxinoxidoreductase (hydrating), EC 1.17.7.1
   2 H+ + 2-C-methyl-D-erythritol2-4-cyclodiphosphate + 2 Reducedferredoxin → H2O + 1-Hydroxy-2-methyl-2-butenyl 4-diphosphate + 2 Oxidizedferredoxin  (cytosol)

6. dimethyallyl diphosphate:NADP+ oxidoreductase, EC 1.17.1.2
   NADPH + H+ + 1-Hydroxy-2-methyl-2-butenyl 4-diphosphate → DMAPP + H2O + NADP  (cytosol)

7. Dimethylallyl-diphosphate:isopentenyl-diphosphate, EC 2.5.1.1
   Isopentenyldiphosphate + DMAPP → PPi + H+ + Geranyldiphosphate  (cytosol)

8. Geranyl-diphosphate:isopentenyl-diphosphate geranyltrans-transferase, EC 2.5.1.10
   Geranyldiphosphate + Isopentenyldiphosphate → PPi + H+ + Farnesyldiphosphate  (cytosol)
   Genes: CCZ93880.1

9. (2E,6E)-farnesyl-diphosphate:isopentenyl-diphosphate farnesyltranstransferase (adding 4 isopentenyl units), EC 2.5.1.30
   4 Isopentenyldiphosphate + Farnesyldiphosphate → 4 PPi + 4 H+ + all-trans-Heptaprenyl diphosphate  (cytosol)
   Genes: CCZ94215.1

10. isopentenyl-diphosphate:NAD(P)+ oxidoreductase, EC 1.17.1.2
   NADPH + H+ + 1-Hydroxy-2-methyl-2-butenyl 4-diphosphate → H2O + NADP + Isopentenyldiphosphate  (cytosol)

11. (2E,6E)-farnesyl-diphosphate:isopentenyl-diphosphate cistransferase (adding 8 isopentenyl units), EC 2.5.1.31
   7 Isopentenyldiphosphate + trans,trans,cis-Geranylgeranyl diphosphate → 7 PPi + 7 H+ + Bactoprenyl diphosphate  (cytosol)

12. S-Adenosyl-L-methionine:protein-C-terminal-S-farnesyl-L-cysteine O-methyltransferase, EC 2.1.1.100
   Protein C-terminal S-farnesyl-L-cysteine methyl ester + S-Adenosyl-homocysteine → Protein C-terminal S-farnesyl-L-cysteine + S-Adenosyl-L-methionine  (cytosol)

13. prenylcycteine methylesterase, EC 3.1.1.-
   H+ + Methanol + Protein C-terminal S-farnesyl-L-cysteine → H2O + Protein C-terminal S-farnesyl-L-cysteine methyl ester  (cytosol)